D-xylose degradation I in an organism or community that the file does not name
Subsystem of bsubtilis (hollowjellyfish0405/GEM-Analysis-gapseq-AlphaGEM-Zebrafish), a genome-scale metabolic model of an organism or community that the file does not name. It holds 7 reactions and 3 genes.

1. D-glucose aldose-ketose-isomerase (rxn00223_c0), EC 5.3.1.5
   D-Glucose <-> D-Fructose  (cytosol)
   Genes: sp_P0CI80_P0CI80

2. D-glucose aldose-ketose-isomerase (rxn15035_c0), EC 5.3.1.5
   beta-D-Glucose <-> D-Fructose  (cytosol)
   Genes: sp_P0CI80_P0CI80

3. alpha-D-Glucose aldose-ketose-isomerase (rxn15087_c0), EC 5.3.1.5
   ALPHA-D-GLUCOSE <-> D-Fructose  (cytosol)
   Genes: sp_P0CI80_P0CI80

4. D-xylose aldose-ketose-isomerase (rxn01044_c0), EC 5.3.1.5
   Xylose <-> D-Lyxulose  (cytosol)
   Genes: sp_P0CI80_P0CI80

5. ATP:D-xylulose 5-phosphotransferase (rxn01199_c0), EC 2.7.1.17
   ATP + D-Lyxulose -> H+ + ADP + D-Xylulose5-phosphate  (cytosol)
   Genes: sp_P12011_P12011 or sp_P39211_P39211

6. D-xylose aldose-ketose-isomerase (rxn15191_c0), EC 5.3.1.5
   alpha-D-Xylose <-> D-Lyxulose  (cytosol)
   Genes: sp_P0CI80_P0CI80

7. D-xylose aldose-ketose-isomerase (rxn15192_c0), EC 5.3.1.5
   beta-D-Xylose <-> D-Lyxulose  (cytosol)
   Genes: sp_P0CI80_P0CI80